Methane metabolism in Yersinia pestis (strain Pestoides F)
Subsystem of Path2Models BMID000000141510, a genome-scale metabolic model of Yersinia pestis (strain Pestoides F). It holds 28 reactions and 43 genes.
The model assigns no subsystems; reactions are grouped by the KEGG pathway of their KEGG reaction, so a group may be only a fragment of its pathway. Arrows are two-way because the pipeline did not curate directions.

1. D-fructose-1,6-bisphosphate D-glyceraldehyde-3-phosphate-lyase (glycerone-phosphate-forming), EC 4.1.2.13
   D-fructofuranose 1,6-bisphosphate(4-) <-> D-glyceraldehyde 3-phosphate + glycerone phosphate  (intracellular)
   Genes: YPDSF_0593 or YPDSF_3324

2. ATP:glycerone phosphotransferase, EC 2.7.1.29
   H(+) + ADP + glycerone phosphate <-> ATP + glycerone  (intracellular)
   Genes: YPDSF_3011 or YPDSF_3012

3. ATP:D-fructose-6-phosphate 1-phosphotransferase, EC 2.7.1.11
   H(+) + D-fructofuranose 1,6-bisphosphate(4-) + ADP <-> ATP + beta-D-fructofuranose 6-phosphate(2-)  (intracellular)
   Genes: YPDSF_3826 or YPDSF_3569 or YPDSF_3814

4. D-Fructose-1,6-bisphosphate 1-phosphohydrolase, EC 3.1.3.11
   H2O + D-fructofuranose 1,6-bisphosphate(4-) <-> beta-D-fructofuranose 6-phosphate(2-) + phosphate  (intracellular)
   Genes: YPDSF_3569 or YPDSF_3814 or YPDSF_3826

5. 3-Phosphoserine:2-oxoglutarate aminotransferase, EC 2.6.1.52
   2-oxoglutarate + O-phospho-L-serine <-> 3-phospho-hydroxypyruvate + L-glutamate  (intracellular)
   Genes: YPDSF_2306

6. 3-Phospho-D-glycerate:NAD+ 2-oxidoreductase, EC 1.1.1.95
   H(+) + NADH(2-) + 3-phospho-hydroxypyruvate <-> 3-phospho-D-glycerate + NAD(+)  (intracellular)
   Genes: YPDSF_0599 or YPDSF_2408

7. 2-Phospho-D-glycerate 2,3-phosphomutase, EC 5.4.2.1, 5.4.2.4
   3-phospho-D-glycerate <-> 2-phospho-D-glycerate  (intracellular)
   Genes: YPDSF_2564 or YPDSF_3179 or YPDSF_3841

8. 2-phospho-D-glycerate hydro-lyase (phosphoenolpyruvate-forming), EC 4.2.1.11
   H2O + phosphoenolpyruvate <-> 2-phospho-D-glycerate  (intracellular)
   Genes: YPDSF_2983

9. (S)-malate:NAD+ oxidoreductase, EC 1.1.1.299, 1.1.1.37, 1.1.1.38
   H(+) + NADH(2-) + oxaloacetate <-> NAD(+) + (S)-malate  (intracellular)
   Genes: YPDSF_3565

10. D-Glycerate:NAD+ 2-oxidoreductase, EC 1.1.1.26, 1.1.1.29, 1.1.1.79, 1.1.1.81
   H(+) + NADH(2-) + 3-hydroxypyruvate <-> D-glycerate + NAD(+)  (intracellular)
   Genes: YPDSF_1946

11. Formate:NAD+ oxidoreductase, EC 1.2.1.2
   formate + NAD(+) <-> NADH(2-) + CO(2)  (intracellular)
   Genes: YPDSF_0034 or YPDSF_0035 or YPDSF_0036 or YPDSF_0037 or YPDSF_3629

12. phosphate:oxaloacetate carboxy-lyase (adding phosphate;phosphoenolpyruvate-forming), EC 4.1.1.31
   H(+) + oxaloacetate + phosphate <-> CO(2) + H2O + phosphoenolpyruvate  (intracellular)
   Genes: YPDSF_3539 or YPDSF_0065

13. pyruvate:ferredoxin 2-oxidoreductase (CoA-acetylating), EC 1.2.7.-, 1.2.7.1
   H(+) + CO(2) + reduced ferredoxin + acetyl-CoA(4-) <-> CoA + oxidized ferredoxin + pyruvate  (intracellular)
   Genes: YPDSF_2312 or YPDSF_2935 or YPDSF_2936 or YPDSF_2938 or YPDSF_3529 or YPDSF_0812

14. ATP:pyruvate,water phosphotransferase, EC 2.7.9.2
   H2O + pyruvate + ATP <-> 2 H(+) + AMP + phosphoenolpyruvate + phosphate  (intracellular)
   Genes: YPDSF_0740 or YPDSF_0754 or YPDSF_1058

15. formate:NADP+ oxidoreductase, EC 1.2.1.2, 1.2.1.43
   formate + NADP(+) <-> CO(2) + NADPH  (intracellular)
   Genes: YPDSF_0034 or YPDSF_0035 or YPDSF_0036 or YPDSF_0037 or YPDSF_3629

16. S-(hydroxymethyl)glutathione dehydrogenase, EC 1.-.-.-, 1.1.1.284
   H(+) + NADH(2-) + S-formylglutathionate(1-) <-> S-(hydroxymethyl)glutathione(1-) + NAD(+)  (intracellular)
   Genes: YPDSF_1475

17. methanol:NAD+ oxidoreductase, EC 1.1.1.244
   H(+) + NADH(2-) + formaldehyde <-> methanol + NAD(+)  (intracellular)
   Genes: YPDSF_2486 or YPDSF_3041

18. Methanol:oxygen oxidereductase, EC 1.1.3.13
   hydrogen peroxide + formaldehyde <-> methanol + dioxygen  (intracellular)
   Genes: YPDSF_2486 or YPDSF_3041

19. methanol:ferricytochrome-c oxidoreductase, EC 1.1.2.7
   2 H(+) + 2 ferrocytochrome c + formaldehyde <-> methanol + 2 ferricytochrome c  (intracellular)
   Genes: YPDSF_2486 or YPDSF_3041

20. O-phospho-L-serine phosphohydrolase, EC 3.1.3.2, 3.1.3.26, 3.1.3.3, 3.1.3.8
   H2O + O-phospho-L-serine <-> L-serine + phosphate  (intracellular)
   Genes: YPDSF_3192

21. 5,10-Methylenetetrahydrofolate:glycine hydroxymethyltransferase, EC 2.1.2.1
   (6R)-5,10-methylenetetrahydrofolate + H2O + glycine <-> L-serine + (6S)-5,6,7,8-tetrahydrofolate  (intracellular)
   Genes: YPDSF_2251 or YPDSF_0607

22. 5,10-methylenetetrahydromethanopterin:glycine hydroxymethyltransferase, EC 2.1.2.-, 2.1.2.1
   H2O + glycine + 5,10-methylenetetrahydromethanopterin(3-) <-> L-serine + 5,6,7,8-tetrahydromethanopterin(3-)  (intracellular)
   Genes: YPDSF_2251

23. R08058, EC 4.3.-.-
   H2O + 5,10-methylenetetrahydromethanopterin(3-) <-> formaldehyde + 5,6,7,8-tetrahydromethanopterin(3-)  (intracellular)
   Genes: YPDSF_1875

24. L-Serine:glyoxylate aminotransferase, EC 2.6.1.45
   L-serine + glyoxylate <-> glycine + 3-hydroxypyruvate  (intracellular)
   Genes: YPDSF_2251

25. acetyl-CoA:phosphate acetyltransferase, EC 2.3.1.8
   CoA + acetyl phosphate(2-) <-> acetyl-CoA(4-) + phosphate  (intracellular)
   Genes: YPDSF_1974

26. Acetate:CoA ligase (AMP-forming), EC 6.2.1.1
   diphosphate(3-) + AMP + acetyl-CoA(4-) <-> CoA + acetate + ATP  (intracellular)
   Genes: YPDSF_3718

27. ATP:acetate phosphotransferase, EC 2.7.2.1, 2.7.2.15
   acetyl phosphate(2-) + ADP <-> acetate + ATP  (intracellular)
   Genes: YPDSF_1973

28. S-Formylglutathione hydrolase, EC 3.1.2.12
   H2O + S-formylglutathionate(1-) <-> H(+) + formate + glutathione  (intracellular)
   Genes: YPDSF_1476